Phospholipid Biosynthesis CL(14:0/16:0/19:0cycw7/14:0) (SMP0593168)

Organism: Escherichia coli (strain MS 21-1)
Category: Metabolite Pathway / Metabolic

Description
Phospholipids are membrane components in E. coli. The major phospholipids of E. coli are phosphatidylethanolamine, phosphatidylglycerol, and cardiolipin. All phospholipids contain sn-glycerol-3-phosphate esterified with fatty acids at the sn-1 and sn-2 positions. The reaction starts from a glycerone phosphate (dihydroxyacetone phosphate) produced in glycolysis. The glycerone phosphate is transformed into an sn-glycerol 3-phosphate (glycerol 3 phosphate) by NADPH-driven glycerol-3-phosphate dehydrogenase. sn-Glycerol 3-phosphate is transformed to a 1-acyl-sn-glycerol 3-phosphate (lysophosphatidic acid). This can be achieved by an sn-glycerol-3-phosphate acyltransferase that interacts either with a long-chain acyl-CoA or with an acyl-[acp]. The 1-acyl-sn-glycerol 3-phosphate is transformed into a 1,2-diacyl-sn-glycerol 3-phosphate (phosphatidic acid) through a 1-acylglycerol-3-phosphate O-acyltransferase. This compound is then converted into a CPD-diacylglycerol through a CTP phosphatidate cytididyltransferase. CPD-diacylglycerol can be transformed either into an L-1-phosphatidylserine or an L-1-phosphatidylglycerol-phosphate through a phosphatidylserine synthase or a phosphatidylglycerophosphate synthase, respectively. The L-1-phosphatidylserine transforms into L-1-phosphatidylethanolamine through a phosphatidylserine decarboxylase. On the other hand, L-1-phosphatidylglycerol-phosphate gets transformed into an L-1-phosphatidyl-glycerol through a phosphatidylglycerophosphatase. These 2 products combine to produce a cardiolipin and an ethanolamine. The L-1 phosphatidyl-glycerol can also interact with cardiolipin synthase resulting in a glycerol and a cardiolipin.

Reactions among these elements
1. acyl-[acp]  + Glycerol 3-phosphate => a holo-[acyl-carrier protein] + LysoPA(14:0/0:0); catalysed by glycerol-3-phosphate acyltransferase
2. PG(19:0cycw7/14:0) + PE(14:0/16:0) => Ethanolamine + CL(14:0/16:0/19:0cycw7/14:0); catalysed by cardiolipin synthase c
3. PG(19:0cycw7/14:0) + PG(14:0/16:0) => Glycerol + CL(14:0/16:0/19:0cycw7/14:0); catalysed by cardiolipin synthase
4. PA(14:0/16:0) + Hydrogen Ion + Cytidine triphosphate => Pyrophosphate + CDP-DG(14:0/16:0); catalysed by Phosphatidate cytidylyltransferase
5. Tetradecanoyl-CoA  + Glycerol 3-phosphate => Coenzyme A + LysoPA(14:0/0:0); catalysed by Glycerol-3-phosphate acyltransferase, glycerol-3-phosphate acyltransferase

Proteins
Glycerol-3-phosphate dehydrogenase [NAD(P)+]; Glycerol-3-phosphate acyltransferase; 1-acyl-sn-glycerol-3-phosphate acyltransferase; Phosphatidate cytidylyltransferase; CDP-diacylglycerol--serine O-phosphatidyltransferase; Phosphatidylserine decarboxylase proenzyme; CDP-diacylglycerol--glycerol-3-phosphate 3-phosphatidyltransferase; Phosphatidylglycerophosphatase B; Phosphatidylglycerophosphatase A; Cardiolipin synthase C; Cardiolipin synthase; Pyruvate dehydrogenase

Genes in the diagram
gpsA, plsB, plsC, cdsA, pssA, psd, pgsA, pgpB, pgpA, clsC, ybhO, cls

Metabolites
acyl-[acp] ; a holo-[acyl-carrier protein]; Carbon dioxide; CDP-DG(14:0/16:0); CDP-DG(19:0cycw7/14:0); CL(14:0/16:0/19:0cycw7/14:0); Coenzyme A; Cytidine monophosphate; Cytidine triphosphate; Dihydroxyacetone phosphate; Ethanolamine; Glycerol; Glycerol 3-phosphate; Hydrogen Ion; L-Serine; LysoPA(14:0/0:0); NADP; NADPH; PA(14:0/16:0); PE(14:0/16:0); PG(14:0/16:0); PG(19:0cycw7/14:0); PGP(19:0cycw7/14:0); Phosphate; PS(14:0/16:0); Pyrophosphate; Tetradecanoyl-CoA ; Water

References
PMID 8041620, PMID 9278503, PMID 16738553, PMID 10074094, PMID 6251087, PMID 6997313, PMID 1557036, PMID 2995358, PMID 2002065, PMID 9205837, PMID 3042771, PMID 7610040, PMID 3003065, PMID 8195097, PMID 9097040, PMID 2846511, PMID 8940025